akk_GCF_018847015.1 (Zhangjyfree/fast-mic-manuscript): sucrose degradation II (sucrose synthase)
Organism: an organism or community that the file does not name
9 reactions and 2 genes.

- Glucose-1-phosphate ⇌ D-glucose-6-phosphate in the cytosol. alpha-D-Glucose 1-phosphate 1,6-phosphomutase (EC 5.4.2.2), encoded by NZ_CP072018_1_1777.
- D-glucose-6-phosphate ⇌ D-fructose-6-phosphate in the cytosol. D-glucose-6-phosphate aldose-ketose-isomerase (EC 5.3.1.9), encoded by NZ_CP072018_1_2411.
- beta-D-Glucose 6-phosphate ⇌ D-fructose-6-phosphate in the cytosol. beta-D-Glucose 6-phosphate ketol-isomerase (EC 5.3.1.9), encoded by NZ_CP072018_1_2411.
- D-glucose-6-phosphate ⇌ beta-D-Glucose 6-phosphate in the cytosol. alpha-D-Glucose 6-phosphate ketol-isomerase (EC 5.3.1.9), encoded by NZ_CP072018_1_2411.
- Glucose-1-phosphate ⇌ beta-D-Glucose 6-phosphate in the cytosol. alpha-D-glucose 1,6-phosphomutase (EC 5.4.2.2), encoded by NZ_CP072018_1_1777.
- Ribose 1-phosphate ⇌ ribose-5-phosphate in the cytosol. D-Ribose 1,5-phosphomutase (EC 5.4.2.2), encoded by NZ_CP072018_1_1777.
- alpha-D-Hexose 1-phosphate ⇌ alpha-D-Hexose 6-phosphate in the cytosol. alpha-D-Hexose 1-phosphate 1,6-phosphomutase (EC 5.4.2.2), encoded by NZ_CP072018_1_1777.
- Ribose 1-phosphate ⇌ alpha-D-Ribose 5-phosphate in the cytosol. D-Ribose 1,5-phosphomutase (EC 5.4.2.2), encoded by NZ_CP072018_1_1777.
- 6-O-phosphonato-alpha-D-glucopyranose ⇌ 6-O-phosphonato-beta-D-fructofuranose in the cytosol. alpha-D-Glucose 6-phosphate ketol-isomerase (EC 5.3.1.9), encoded by NZ_CP072018_1_2411.

Genes: NZ_CP072018_1_2411, NZ_CP072018_1_1777